One subsystem of AGORA2 Cronobacter sakazakii ATCC BAA 894, a genome-scale metabolic model of Cronobacter sakazakii ATCC BAA 894, version 2.01: 6 reactions and 11 genes.

- 3,4-Dihydroxymandelaldehyde + proton + Nicotinamide adenine dinucleotide - reduced <=> 3,4-Dihydroxyphenylethyleneglycol + Nicotinamide adenine dinucleotide in the cytosol. 3, 4-Dihydroxyphenylethyleneglycol:NAD+ Oxidoreductase (EC 1.1.1.1), encoded by g.683.peg.2216 or g.683.peg.391 or g.683.peg.2616 or g.683.peg.376 or g.683.peg.456 or g.683.peg.2484 or g.683.peg.2833.
- L-Arogenate + Nicotinamide adenine dinucleotide <=> Carbon dioxide + Nicotinamide adenine dinucleotide - reduced + L-tyrosine in the cytosol. Arogenate dehydrogenase (NAD+) (EC 1.3.1.43), encoded by 290339.8.peg.579.
- 2-Oxoglutarate + L-tyrosine <=> 3-(4-hydroxyphenyl)pyruvate + L-glutamate in the cytosol. Tyrosine Transaminase (EC 2.6.1.1, 2.6.1.5, 2.6.1.57, 2.6.1.9), encoded by 290339.8.1062.peg.
- 3-(4-hydroxyphenyl)pyruvate + O2 => Carbon dioxide + homogentisate in the cytosol. 4-Hydroxyphenylpyruvate:Oxygen Oxidoreductase (EC 1.13.11.27), encoded by g.683.peg.4014 or g.683.peg.4014.
- Nicotinamide adenine dinucleotide + Prephenate => 3-(4-hydroxyphenyl)pyruvate + Carbon dioxide + Nicotinamide adenine dinucleotide - reduced in the cytosol. prephenate dehydrogenase (EC 1.3.1.12), encoded by 290339.8.peg.579.
- Nicotinamide adenine dinucleotide phosphate + Prephenate => 3-(4-hydroxyphenyl)pyruvate + Carbon dioxide + Nicotinamide adenine dinucleotide phosphate - reduced in the cytosol. PrephenateNADP+ oxidoreductase(decarboxylating) (EC 1.3.1.13), encoded by g.683.peg.3636.

Subsystem: Tyrosine metabolism